One subsystem of Alcanivorax-pacificus (paromita98/RECONSTRUCTION-OF-GENOME-SCALE-METABOLIC-MODEL), a genome-scale metabolic model of Isoalcanivorax pacificus: 7 reactions and 3 genes.

reaction | equation | compartment | EC | gene rule | PMID
7,8-dihydropteroate:L-glutamate ligase (ADP-forming) | ATP + L-Glutamate + Dihydropteroate => Phosphate + H+ + ADP + Dihydrofolate | cytosol | 6.3.2.12 | NZ_CP004387_1_1838630_1839826 | -
Tetrahydrofolate:L-glutamate gamma-ligase (ADP-forming) | ATP + L-Glutamate + Tetrahydrofolate => Phosphate + H+ + ADP + THF-L-glutamate | cytosol | 6.3.2.17 | NZ_CP004387_1_1838618_1839853 | -
Formate:tetrahydrofolate ligase (ADP-forming) | ATP + Formate + Tetrahydrofolate => Phosphate + ADP + 10-Formyltetrahydrofolate | cytosol | 6.3.4.3 | - | -
10-Formyltetrahydrofolate:L-glutamate ligase (ADP-forming) | ATP + L-Glutamate + 10-Formyltetrahydrofolate => Phosphate + H+ + ADP + 10-Formyl-THF-L-glutamate | cytosol | 6.3.2.12 | NZ_CP004387_1_1838630_1839826 | -
10-Formyltetrahydrofolyl L-glutamate:L-glutamate gamma-ligase (ADP-forming) | ATP + L-Glutamate + 10-Formyl-THF-L-glutamate => Phosphate + H+ + ADP + 10-Formyl-THF-polyglutamate | cytosol | 6.3.2.17 | NZ_CP004387_1_1838618_1839853 | -
5,10-Methylenetetrahydrofolate:glycine hydroxymethyltransferase | H2O + Glycine + 5-10-Methylenetetrahydrofolate <=> L-Serine + Tetrahydrofolate | cytosol | 2.1.2.1 | NZ_CP004387_1_3508353_3507109 | -
5,10-methylenetetrahydromethanopterin:glycine hydroxymethyltransferase | L-Serine + H4MPT => H2O + Glycine + 5,10-Methylenetetrahydromethanopterin | cytosol | 2.1.2.1 | NZ_CP004387_1_3508353_3507109 | - Closed in the default model.

Subsystem: folate polyglutamylation